Glycerophospholipid metabolism in an organism or community that the file does not name (part 1 of 2)
Subsystem of iECSE_1348 (pascalaldo/bigg_models_data), a genome-scale metabolic model of an organism or community that the file does not name. It holds 248 reactions and 26 genes.
The model file names no subsystems; reactions are grouped by the subsystem or pathway that their identifiers have in BiGG, VMH, KEGG or MetaCyc, so a group may be only a fragment of its pathway.

1. acyl-(acyl carrier protein):phosphate acyltransferase (C12:0)
   Dodecanoyl-ACP (n-C12:0ACP) + H+ + Phosphate → acyl carrier protein + Dodecanoly-phosphate (n-C12:0)  (cytosol)
   Genes: ECSE_1158 and ECSE_1154

2. acyl-phosphate:glycerol-3-phosphate acyltransferase (C12:0)
   Dodecanoly-phosphate (n-C12:0) + Glycerol 3-phosphate → 1-dodecanoyl-sn-glycerol 3-phosphate + H+ + Phosphate  (cytosol)
   Genes: ECSE_3339

3. 1-tetradecanoyl-sn-glycerol 3-phosphate O-acyltransferase (n-C12:0), EC 2.3.1.51
   1-dodecanoyl-sn-glycerol 3-phosphate + Dodecanoyl-ACP (n-C12:0ACP) → acyl carrier protein + 1,2-didodecanoyl-sn-glycerol 3-phosphate  (cytosol)
   Genes: ECSE_3301

4. CDP-diacylglycerol synthetase (n-C12:0), EC 2.7.7.41
   CTP + H+ + 1,2-didodecanoyl-sn-glycerol 3-phosphate → CDP-1,2-didodecanoylglycerol + Diphosphate  (cytosol)
   Genes: ECSE_0174

5. CDP-Diacylglycerol pyrophostatase (n-C12:0), EC 3.6.1.26
   CDP-1,2-didodecanoylglycerol + H2O → CMP + 2 H+ + 1,2-didodecanoyl-sn-glycerol 3-phosphate  (cytosol)
   Genes: ECSE_4207

6. Phosphatidate phosphatase (n-C12:0)
   H2O + 1,2-didodecanoyl-sn-glycerol 3-phosphate → 1,2-Diacyl-sn-glycerol (didodecanoyl, n-C12:0) + Phosphate  (cytosol)
   Genes: ECSE_1328

7. diacylglycerol kinase (n-C12:0)
   1,2-Diacyl-sn-glycerol (didodecanoyl, n-C12:0) + ATP → ADP + H+ + 1,2-didodecanoyl-sn-glycerol 3-phosphate  (cytosol)
   Genes: ECSE_4334

8. Phosphatidylglycerol synthase (n-C12:0), EC 2.7.8.5
   CDP-1,2-didodecanoylglycerol + Glycerol 3-phosphate → CMP + H+ + Phosphatidylglycerophosphate (didodecanoyl, n-C12:0)  (cytosol)
   Genes: ECSE_2142

9. phosphatidylglycerol phosphate phosphatase (n-C14:0), EC 3.1.3.27
   H2O + Phosphatidylglycerophosphate (didodecanoyl, n-C12:0) → Phosphatidylglycerol (didodecanoyl, n-C12:0) + Phosphate  (cytosol)
   Genes: ECSE_1328 or ECSE_0440

10. Lysophospholipase L2 (acyltransferase, 2-acyl-glycerophosphoethanolamine, n-C12:0)
   2-Acyl-sn-glycero-3-phosphoethanolamine (n-C12:0) + Phosphatidylglycerol (didodecanoyl, n-C12:0) → acyl phosphatidylglycerol (n-C12:0) + sn-Glycero-3-phosphoethanolamine  (cytosol)
   Genes: ECSE_4113

11. Glycerophosphodiester phosphodiesterase (Glycerophosphoethanolamine), EC 3.1.4.2, 3.1.4.46
   sn-Glycero-3-phosphoethanolamine + H2O → Ethanolamine + Glycerol 3-phosphate + H+  (cytosol)
   Genes: ECSE_3715

12. acyl-phosphate:glycerol-3-phosphate acyltransferase (C14:0)
   Glycerol 3-phosphate + Tetradecanoyl-phosphate (n-C14:0) → 1-tetradecanoyl-sn-glycerol 3-phosphate + H+ + Phosphate  (cytosol)
   Genes: ECSE_3339

13. 1-tetradecanoyl-sn-glycerol 3-phosphate O-acyltransferase (n-C14:0), EC 2.3.1.51
   1-tetradecanoyl-sn-glycerol 3-phosphate + Myristoyl-ACP (n-C14:0ACP) → acyl carrier protein + 1,2-ditetradecanoyl-sn-glycerol 3-phosphate  (cytosol)
   Genes: ECSE_3301

14. CDP-diacylglycerol synthetase (n-C14:0), EC 2.7.7.41
   CTP + H+ + 1,2-ditetradecanoyl-sn-glycerol 3-phosphate → CDP-1,2-ditetradecanoylglycerol + Diphosphate  (cytosol)
   Genes: ECSE_0174

15. CDP-Diacylglycerol pyrophostatase (n-C14:0), EC 3.6.1.26
   CDP-1,2-ditetradecanoylglycerol + H2O → CMP + 2 H+ + 1,2-ditetradecanoyl-sn-glycerol 3-phosphate  (cytosol)
   Genes: ECSE_4207

16. Phosphatidate phosphatase (n-C14:0)
   H2O + 1,2-ditetradecanoyl-sn-glycerol 3-phosphate → 1,2-Diacyl-sn-glycerol (ditetradecanoyl, n-C14:0) + Phosphate  (cytosol)
   Genes: ECSE_1328

17. diacylglycerol kinase (n-C14:0)
   1,2-Diacyl-sn-glycerol (ditetradecanoyl, n-C14:0) + ATP → ADP + H+ + 1,2-ditetradecanoyl-sn-glycerol 3-phosphate  (cytosol)
   Genes: ECSE_4334

18. Phosphatidylglycerol synthase (n-C14:0)
   CDP-1,2-ditetradecanoylglycerol + Glycerol 3-phosphate → CMP + H+ + Phosphatidylglycerophosphate (ditetradecanoyl, n-C14:0)  (cytosol)
   Genes: ECSE_2142

19. phosphatidylglycerol phosphate phosphatase (n-C14:0)
   H2O + Phosphatidylglycerophosphate (ditetradecanoyl, n-C14:0) → Phosphatidylglycerol (ditetradecanoyl, n-C14:0) + Phosphate  (cytosol)
   Genes: ECSE_1328 or ECSE_0440

20. Lysophospholipase L2 (acyltransferase, 2-acyl-glycerophosphoethanolamine, n-C14:0)
   2-Acyl-sn-glycero-3-phosphoethanolamine (n-C14:0) + Phosphatidylglycerol (ditetradecanoyl, n-C14:0) → acyl phosphatidylglycerol (n-C14:0) + sn-Glycero-3-phosphoethanolamine  (cytosol)
   Genes: ECSE_4113

21. Lysophospholipase L2 (acyltransferase, 2-acyl-glycerophosphoglycerol, n-C14:0)
   2-Acyl-sn-glycero-3-phosphoglycerol (n-C14:0) + Phosphatidylglycerol (ditetradecanoyl, n-C14:0) → acyl phosphatidylglycerol (n-C14:0) + Glycerophosphoglycerol  (cytosol)
   Genes: ECSE_4113

22. Glycerophosphodiester phosphodiesterase (Glycerophosphoglycerol), EC 3.1.4.46
   Glycerophosphoglycerol + H2O → Glycerol 3-phosphate + Glycerol + H+  (cytosol)
   Genes: ECSE_3715

23. acyl-phosphate:glycerol-3-phosphate acyltransferase (C14:1)
   Glycerol 3-phosphate + Tetradecanoyl-phosphate (n-C14:1) → 1-tetradec-7-enoyl-sn-glycerol 3-phosphate + H+ + Phosphate  (cytosol)
   Genes: ECSE_3339

24. 1-tetradec-7-enoyl-sn-glycerol 3-phosphate O-acyltransferase (n-C14:1), EC 2.3.1.51
   1-tetradec-7-enoyl-sn-glycerol 3-phosphate + cis-tetradec-7-enoyl-[acyl-carrier protein] (n-C14:1) → acyl carrier protein + 1,2-ditetradec-7-enoyl-sn-glycerol 3-phosphate  (cytosol)
   Genes: ECSE_3301

25. CDP-diacylglycerol synthetase (n-C14:1), EC 2.7.7.41
   CTP + H+ + 1,2-ditetradec-7-enoyl-sn-glycerol 3-phosphate → CDP-1,2-ditetradec-7-enoylglycerol + Diphosphate  (cytosol)
   Genes: ECSE_0174

26. CDP-Diacylglycerol pyrophostatase (n-C14:1), EC 3.6.1.26
   CDP-1,2-ditetradec-7-enoylglycerol + H2O → CMP + 2 H+ + 1,2-ditetradec-7-enoyl-sn-glycerol 3-phosphate  (cytosol)
   Genes: ECSE_4207

27. Phosphatidate phosphatase (n-C14:1)
   H2O + 1,2-ditetradec-7-enoyl-sn-glycerol 3-phosphate → 1,2-Diacyl-sn-glycerol (ditetradec-7-enoyl, n-C14:1) + Phosphate  (cytosol)
   Genes: ECSE_1328

28. diacylglycerol kinase (n-C14:1)
   1,2-Diacyl-sn-glycerol (ditetradec-7-enoyl, n-C14:1) + ATP → ADP + H+ + 1,2-ditetradec-7-enoyl-sn-glycerol 3-phosphate  (cytosol)
   Genes: ECSE_4334

29. Phosphatidylglycerol synthase (n-C14:1)
   CDP-1,2-ditetradec-7-enoylglycerol + Glycerol 3-phosphate → CMP + H+ + Phosphatidylglycerophosphate (ditetradec-7-enoyl, n-C14:1)  (cytosol)
   Genes: ECSE_2142

30. phosphatidylglycerol phosphate phosphatase (n-C14:1)
   H2O + Phosphatidylglycerophosphate (ditetradec-7-enoyl, n-C14:1) → Phosphatidylglycerol (ditetradec-7-enoyl, n-C14:1) + Phosphate  (cytosol)
   Genes: ECSE_1328 or ECSE_0440

31. Lysophospholipase L2 (acyltransferase, 2-acyl-glycerophosphoethanolamine, n-C14:1)
   2-Acyl-sn-glycero-3-phosphoethanolamine (n-C14:1) + Phosphatidylglycerol (ditetradec-7-enoyl, n-C14:1) → acyl phosphatidylglycerol (n-C14:1) + sn-Glycero-3-phosphoethanolamine  (cytosol)
   Genes: ECSE_4113

32. Lysophospholipase L2 (acyltransferase, 2-acyl-glycerophosphoglycerol, n-C14:1)
   2-Acyl-sn-glycero-3-phosphoglycerol (n-C14:1) + Phosphatidylglycerol (ditetradec-7-enoyl, n-C14:1) → acyl phosphatidylglycerol (n-C14:1) + Glycerophosphoglycerol  (cytosol)
   Genes: ECSE_4113

33. Phosphatidylserine syntase (n-C14:1)
   CDP-1,2-ditetradec-7-enoylglycerol + L-Serine → CMP + H+ + phosphatidylserine (ditetradec-7-enoyl, n-C14:1)  (cytosol)
   Genes: ECSE_2874

34. Phosphatidylserine decarboxylase (n-C14:1)
   H+ + phosphatidylserine (ditetradec-7-enoyl, n-C14:1) → CO2 + phosphatidylethanolamine (ditetradec-7-enoyl, n-C14:1)  (cytosol)
   Genes: ECSE_4460

35. acyl-phosphate:glycerol-3-phosphate acyltransferase (C16:0)
   Glycerol 3-phosphate + Hexadecanoyl-phosphate (n-C16:0) → 1-hexadecanoyl-sn-glycerol 3-phosphate + H+ + Phosphate  (cytosol)
   Genes: ECSE_3339

36. 1-hexadecanoyl-sn-glycerol 3-phosphate O-acyltransferase (n-C16:0), EC 2.3.1.51
   1-hexadecanoyl-sn-glycerol 3-phosphate + Palmitoyl-ACP (n-C16:0ACP) → acyl carrier protein + 1,2-dihexadecanoyl-sn-glycerol 3-phosphate  (cytosol)
   Genes: ECSE_3301

37. CDP-diacylglycerol synthetase (n-C16:0), EC 2.7.7.41
   CTP + H+ + 1,2-dihexadecanoyl-sn-glycerol 3-phosphate → CDP-1,2-dihexadecanoylglycerol + Diphosphate  (cytosol)
   Genes: ECSE_0174

38. CDP-Diacylglycerol pyrophostatase (n-C16:0), EC 3.6.1.26
   CDP-1,2-dihexadecanoylglycerol + H2O → CMP + 2 H+ + 1,2-dihexadecanoyl-sn-glycerol 3-phosphate  (cytosol)
   Genes: ECSE_4207

39. Phosphatidate phosphatase (n-C16:0), EC 3.1.3.4
   H2O + 1,2-dihexadecanoyl-sn-glycerol 3-phosphate → 1,2-Diacyl-sn-glycerol (dihexadecanoyl, n-C16:0) + Phosphate  (cytosol)
   Genes: ECSE_1328

40. diacylglycerol kinase (n-C16:0), EC 2.7.1.107
   1,2-Diacyl-sn-glycerol (dihexadecanoyl, n-C16:0) + ATP → ADP + H+ + 1,2-dihexadecanoyl-sn-glycerol 3-phosphate  (cytosol)
   Genes: ECSE_4334

41. Phosphatidylglycerol synthase (n-C16:0), EC 2.7.8.5
   CDP-1,2-dihexadecanoylglycerol + Glycerol 3-phosphate → CMP + H+ + Phosphatidylglycerophosphate (dihexadecanoyl, n-C16:0)  (cytosol)
   Genes: ECSE_2142

42. phosphatidylglycerol phosphate phosphatase (n-C16:0), EC 3.1.3.27
   H2O + Phosphatidylglycerophosphate (dihexadecanoyl, n-C16:0) → Phosphatidylglycerol (dihexadecanoyl, n-C16:0) + Phosphate  (cytosol)
   Genes: ECSE_0440 or ECSE_1328

43. Lysophospholipase L2 (acyltransferase, 2-acyl-glycerophosphoethanolamine, n-C16:0)
   2-Acyl-sn-glycero-3-phosphoethanolamine (n-C16:0) + Phosphatidylglycerol (dihexadecanoyl, n-C16:0) → acyl phosphatidylglycerol (n-C16:0) + sn-Glycero-3-phosphoethanolamine  (cytosol)
   Genes: ECSE_4113

44. Lysophospholipase L2 (acyltransferase, 2-acyl-glycerophosphoglycerol, n-C16:0)
   2-Acyl-sn-glycero-3-phosphoglycerol (n-C16:0) + Phosphatidylglycerol (dihexadecanoyl, n-C16:0) → acyl phosphatidylglycerol (n-C16:0) + Glycerophosphoglycerol  (cytosol)
   Genes: ECSE_4113

45. Phosphatidylserine syntase (n-C16:0), EC 2.7.8.8
   CDP-1,2-dihexadecanoylglycerol + L-Serine → CMP + H+ + phosphatidylserine (dihexadecanoyl, n-C16:0)  (cytosol)
   Genes: ECSE_2874

46. Phosphatidylserine decarboxylase (n-C16:0), EC 4.1.1.65
   H+ + phosphatidylserine (dihexadecanoyl, n-C16:0) → CO2 + phosphatidylethanolamine (dihexadecanoyl, n-C16:0)  (cytosol)
   Genes: ECSE_4460

47. acyl-phosphate:glycerol-3-phosphate acyltransferase (C16:1)
   Glycerol 3-phosphate + Hexadecanoyl-phosphate (n-C16:1) → 1-hexadec-9-enoyl-sn-glycerol 3-phosphate + H+ + Phosphate  (cytosol)
   Genes: ECSE_3339

48. 1-hexadec-7-enoyl-sn-glycerol 3-phosphate O-acyltransferase (n-C16:1), EC 2.3.1.51
   1-hexadec-9-enoyl-sn-glycerol 3-phosphate + cis-hexadec-9-enoyl-[acyl-carrier protein] (n-C16:1) → acyl carrier protein + 1,2-dihexadec-9-enoyl-sn-glycerol 3-phosphate  (cytosol)
   Genes: ECSE_3301

49. CDP-diacylglycerol synthetase (n-C16:1), EC 2.7.7.41
   CTP + H+ + 1,2-dihexadec-9-enoyl-sn-glycerol 3-phosphate → CDP-1,2-dihexadec-9-enoylglycerol + Diphosphate  (cytosol)
   Genes: ECSE_0174

50. CDP-Diacylglycerol pyrophostatase (n-C16:1), EC 3.6.1.26
   CDP-1,2-dihexadec-9-enoylglycerol + H2O → CMP + 2 H+ + 1,2-dihexadec-9-enoyl-sn-glycerol 3-phosphate  (cytosol)
   Genes: ECSE_4207

51. Phosphatidate phosphatase (n-C16:1)
   H2O + 1,2-dihexadec-9-enoyl-sn-glycerol 3-phosphate → 1,2-Diacyl-sn-glycerol (dihexadec-9-enoyl, n-C16:1) + Phosphate  (cytosol)
   Genes: ECSE_1328

52. diacylglycerol kinase (n-C16:1)
   1,2-Diacyl-sn-glycerol (dihexadec-9-enoyl, n-C16:1) + ATP → ADP + H+ + 1,2-dihexadec-9-enoyl-sn-glycerol 3-phosphate  (cytosol)
   Genes: ECSE_4334

53. Phosphatidylglycerol synthase (n-C16:1), EC 2.7.8.5
   CDP-1,2-dihexadec-9-enoylglycerol + Glycerol 3-phosphate → CMP + H+ + Phosphatidylglycerophosphate (dihexadec-9-enoyl, n-C16:1)  (cytosol)
   Genes: ECSE_2142

54. phosphatidylglycerol phosphate phosphatase (n-C16:1), EC 3.1.3.27
   H2O + Phosphatidylglycerophosphate (dihexadec-9-enoyl, n-C16:1) → Phosphatidylglycerol (dihexadec-9-enoyl, n-C16:1) + Phosphate  (cytosol)
   Genes: ECSE_1328 or ECSE_0440

55. cyclopropane fatty acid synthase (Phosphatidylglycerol, n-C16:0), EC 2.1.1.79
   2 S-Adenosyl-L-methionine + Phosphatidylglycerol (dihexadec-9-enoyl, n-C16:1) → 2 S-Adenosyl-L-homocysteine + cyclopropane phosphatidylglycerol (dihexadec-9,10-cyclo-anoyl, n-C16:0 cyclo) + 2 H+  (cytosol)
   Genes: ECSE_1785

56. Lysophospholipase L2 (acyltransferase, 2-acyl-glycerophosphoethanolamine, n-C16:1)
   2-Acyl-sn-glycero-3-phosphoethanolamine (n-C16:1) + Phosphatidylglycerol (dihexadec-9-enoyl, n-C16:1) → acyl phosphatidylglycerol (n-C16:1) + sn-Glycero-3-phosphoethanolamine  (cytosol)
   Genes: ECSE_4113

57. Lysophospholipase L2 (acyltransferase, 2-acyl-glycerophosphoglycerol, n-C16:1)
   2-Acyl-sn-glycero-3-phosphoglycerol (n-C16:1) + Phosphatidylglycerol (dihexadec-9-enoyl, n-C16:1) → acyl phosphatidylglycerol (n-C16:1) + Glycerophosphoglycerol  (cytosol)
   Genes: ECSE_4113

58. Phosphatidylserine syntase (n-C16:1), EC 2.7.8.8
   CDP-1,2-dihexadec-9-enoylglycerol + L-Serine → CMP + H+ + phosphatidylserine (dihexadec-9-enoyl, n-C16:1)  (cytosol)
   Genes: ECSE_2874

59. Phosphatidylserine decarboxylase (n-C16:1), EC 4.1.1.65
   H+ + phosphatidylserine (dihexadec-9-enoyl, n-C16:1) → CO2 + phosphatidylethanolamine (dihexadec-9enoyl, n-C16:1)  (cytosol)
   Genes: ECSE_4460

60. cyclopropane fatty acid synthase (Phosphatidylethanolamine, n-C16:0), EC 2.1.1.79
   2 S-Adenosyl-L-methionine + phosphatidylethanolamine (dihexadec-9enoyl, n-C16:1) → 2 S-Adenosyl-L-homocysteine + cyclopropane phosphatidylethanolamine (dihexadec-9,10-cyclo-anoyl, n-C16:0 cyclo) + 2 H+  (cytosol)
   Genes: ECSE_1785

61. acyl-phosphate:glycerol-3-phosphate acyltransferase (C18:0)
   Glycerol 3-phosphate + Octadecanoyl-phosphate (n-C18:0) → 1-octadecanoyl-sn-glycerol 3-phosphate + H+ + Phosphate  (cytosol)
   Genes: ECSE_3339

62. 1-octadecanoyl-sn-glycerol 3-phosphate O-acyltransferase (n-C18:0), EC 2.3.1.51
   1-octadecanoyl-sn-glycerol 3-phosphate + Octadecanoyl-ACP (n-C18:0ACP) → acyl carrier protein + 1,2-dioctadecanoyl-sn-glycerol 3-phosphate  (cytosol)
   Genes: ECSE_3301

63. CDP-diacylglycerol synthetase (n-C18:0), EC 2.7.7.41
   CTP + H+ + 1,2-dioctadecanoyl-sn-glycerol 3-phosphate → CDP-1,2-dioctadecanoylglycerol + Diphosphate  (cytosol)
   Genes: ECSE_0174

64. CDP-Diacylglycerol pyrophostatase (n-C18:0), EC 3.6.1.26
   CDP-1,2-dioctadecanoylglycerol + H2O → CMP + 2 H+ + 1,2-dioctadecanoyl-sn-glycerol 3-phosphate  (cytosol)
   Genes: ECSE_4207

65. Phosphatidate phosphatase (n-C18:0)
   H2O + 1,2-dioctadecanoyl-sn-glycerol 3-phosphate → 1,2-Diacyl-sn-glycerol (dioctadecanoyl, n-C18:0) + Phosphate  (cytosol)
   Genes: ECSE_1328

66. diacylglycerol kinase (n-C18:0)
   1,2-Diacyl-sn-glycerol (dioctadecanoyl, n-C18:0) + ATP → ADP + H+ + 1,2-dioctadecanoyl-sn-glycerol 3-phosphate  (cytosol)
   Genes: ECSE_4334

67. Phosphatidylglycerol synthase (n-C18:0), EC 2.7.8.5
   CDP-1,2-dioctadecanoylglycerol + Glycerol 3-phosphate → CMP + H+ + Phosphatidylglycerophosphate (dioctadecanoyl, n-C18:0)  (cytosol)
   Genes: ECSE_2142

68. phosphatidylglycerol phosphate phosphatase (n-C18:0), EC 3.1.3.27
   H2O + Phosphatidylglycerophosphate (dioctadecanoyl, n-C18:0) → Phosphatidylglycerol (dioctadecanoyl, n-C18:0) + Phosphate  (cytosol)
   Genes: ECSE_0440 or ECSE_1328

69. Lysophospholipase L2 (acyltransferase, 2-acyl-glycerophosphoethanolamine, n-C18:0)
   2-Acyl-sn-glycero-3-phosphoethanolamine (n-C18:0) + Phosphatidylglycerol (dioctadecanoyl, n-C18:0) → acyl phosphatidylglycerol (n-C18:0) + sn-Glycero-3-phosphoethanolamine  (cytosol)
   Genes: ECSE_4113

70. Lysophospholipase L2 (acyltransferase, 2-acyl-glycerophosphoglycerol, n-C18:0)
   2-Acyl-sn-glycero-3-phosphoglycerol (n-C18:0) + Phosphatidylglycerol (dioctadecanoyl, n-C18:0) → acyl phosphatidylglycerol (n-C18:0) + Glycerophosphoglycerol  (cytosol)
   Genes: ECSE_4113

71. Phosphatidylserine syntase (n-C18:0), EC 2.7.8.8
   CDP-1,2-dioctadecanoylglycerol + L-Serine → CMP + H+ + phosphatidylserine (dioctadecanoyl, n-C18:0)  (cytosol)
   Genes: ECSE_2874

72. Phosphatidylserine decarboxylase (n-C18:0), EC 4.1.1.65
   H+ + phosphatidylserine (dioctadecanoyl, n-C18:0) → CO2 + phosphatidylethanolamine (dioctadecanoyl, n-C18:0)  (cytosol)
   Genes: ECSE_4460

73. acyl-phosphate:glycerol-3-phosphate acyltransferase (C18:1)
   Glycerol 3-phosphate + Octadecanoyl-phosphate (n-C18:1) → 1-octadec-11-enoyl-sn-glycerol 3-phosphate + H+ + Phosphate  (cytosol)
   Genes: ECSE_3339

74. 1-octadec-7-enoyl-sn-glycerol 3-phosphate O-acyltransferase (n-C18:1), EC 2.3.1.51
   1-octadec-11-enoyl-sn-glycerol 3-phosphate + cis-octadec-11-enoyl-[acyl-carrier protein] (n-C18:1) → acyl carrier protein + 1,2-dioctadec-11-enoyl-sn-glycerol 3-phosphate  (cytosol)
   Genes: ECSE_3301

75. CDP-diacylglycerol synthetase (n-C18:1), EC 2.7.7.41
   CTP + H+ + 1,2-dioctadec-11-enoyl-sn-glycerol 3-phosphate → CDP-1,2-dioctadec-11-enoylglycerol + Diphosphate  (cytosol)
   Genes: ECSE_0174

76. CDP-Diacylglycerol pyrophostatase (n-C18:1), EC 3.6.1.26
   CDP-1,2-dioctadec-11-enoylglycerol + H2O → CMP + 2 H+ + 1,2-dioctadec-11-enoyl-sn-glycerol 3-phosphate  (cytosol)
   Genes: ECSE_4207

77. Phosphatidate phosphatase (n-C18:1)
   H2O + 1,2-dioctadec-11-enoyl-sn-glycerol 3-phosphate → 1,2-Diacyl-sn-glycerol (dioctadec-11-enoyl, n-C18:1) + Phosphate  (cytosol)
   Genes: ECSE_1328

78. diacylglycerol kinase (n-C18:1)
   1,2-Diacyl-sn-glycerol (dioctadec-11-enoyl, n-C18:1) + ATP → ADP + H+ + 1,2-dioctadec-11-enoyl-sn-glycerol 3-phosphate  (cytosol)
   Genes: ECSE_4334

79. Phosphatidylglycerol synthase (n-C18:1), EC 2.7.8.5
   CDP-1,2-dioctadec-11-enoylglycerol + Glycerol 3-phosphate → CMP + H+ + Phosphatidylglycerophosphate (dioctadec-11-enoyl, n-C18:1)  (cytosol)
   Genes: ECSE_2142

80. phosphatidylglycerol phosphate phosphatase (n-C18:1), EC 3.1.3.27
   H2O + Phosphatidylglycerophosphate (dioctadec-11-enoyl, n-C18:1) → Phosphatidylglycerol (dioctadec-11-enoyl, n-C18:1) + Phosphate  (cytosol)
   Genes: ECSE_1328 or ECSE_0440

81. cyclopropane fatty acid synthase (Phosphatidylglycerol, n-C18:0), EC 2.1.1.79
   2 S-Adenosyl-L-methionine + Phosphatidylglycerol (dioctadec-11-enoyl, n-C18:1) → 2 S-Adenosyl-L-homocysteine + cyclopropane phosphatidylglycerol (dioctadec-11,12-cyclo-anoyl, n-C18:0 cyclo) + 2 H+  (cytosol)
   Genes: ECSE_1785

82. Lysophospholipase L2 (acyltransferase, 2-acyl-glycerophosphoethanolamine, n-C18:1)
   2-Acyl-sn-glycero-3-phosphoethanolamine (n-C18:1) + Phosphatidylglycerol (dioctadec-11-enoyl, n-C18:1) → acyl phosphatidylglycerol (n-C18:1) + sn-Glycero-3-phosphoethanolamine  (cytosol)
   Genes: ECSE_4113

83. Lysophospholipase L2 (acyltransferase, 2-acyl-glycerophosphoglycerol, n-C18:1)
   2-Acyl-sn-glycero-3-phosphoglycerol (n-C18:1) + Phosphatidylglycerol (dioctadec-11-enoyl, n-C18:1) → acyl phosphatidylglycerol (n-C18:1) + Glycerophosphoglycerol  (cytosol)
   Genes: ECSE_4113

84. Phosphatidylserine syntase (n-C18:1), EC 2.7.8.8
   CDP-1,2-dioctadec-11-enoylglycerol + L-Serine → CMP + H+ + phosphatidylserine (dioctadec-11-enoyl, n-C18:1)  (cytosol)
   Genes: ECSE_2874

85. Phosphatidylserine decarboxylase (n-C18:1), EC 4.1.1.65
   H+ + phosphatidylserine (dioctadec-11-enoyl, n-C18:1) → CO2 + phosphatidylethanolamine (dioctadec-11-enoyl, n-C18:1)  (cytosol)
   Genes: ECSE_4460

86. cyclopropane fatty acid synthase (Phosphatidylethanolamine, n-C18:0), EC 2.1.1.79
   2 S-Adenosyl-L-methionine + phosphatidylethanolamine (dioctadec-11-enoyl, n-C18:1) → 2 S-Adenosyl-L-homocysteine + cyclopropane phosphatidylethanolamine (dioctadec-11,12-cyclo-anoyl, n-C18:0 cyclo) + 2 H+  (cytosol)
   Genes: ECSE_1785

87. glycerol-3-phosphate acyltransferase (C12:0), EC 2.3.1.15
   Dodecanoyl-ACP (n-C12:0ACP) + Glycerol 3-phosphate → 1-dodecanoyl-sn-glycerol 3-phosphate + acyl carrier protein  (cytosol)
   Genes: ECSE_1158 and ECSE_4333

88. glycerol-3-phosphate acyltransferase (C14:0), EC 2.3.1.15
   Glycerol 3-phosphate + Myristoyl-ACP (n-C14:0ACP) → 1-tetradecanoyl-sn-glycerol 3-phosphate + acyl carrier protein  (cytosol)
   Genes: ECSE_1158 and ECSE_4333

89. glycerol-3-phosphate acyltransferase (C14:1), EC 2.3.1.15
   Glycerol 3-phosphate + cis-tetradec-7-enoyl-[acyl-carrier protein] (n-C14:1) → 1-tetradec-7-enoyl-sn-glycerol 3-phosphate + acyl carrier protein  (cytosol)
   Genes: ECSE_1158 and ECSE_4333

90. glycerol-3-phosphate acyltransferase (C16:0), EC 2.3.1.15
   Glycerol 3-phosphate + Palmitoyl-ACP (n-C16:0ACP) → 1-hexadecanoyl-sn-glycerol 3-phosphate + acyl carrier protein  (cytosol)
   Genes: ECSE_1158 and ECSE_4333

91. glycerol-3-phosphate acyltransferase (C16:1), EC 2.3.1.15
   Glycerol 3-phosphate + cis-hexadec-9-enoyl-[acyl-carrier protein] (n-C16:1) → 1-hexadec-9-enoyl-sn-glycerol 3-phosphate + acyl carrier protein  (cytosol)
   Genes: ECSE_1158 and ECSE_4333

92. glycerol-3-phosphate acyltransferase (C18:0), EC 2.3.1.15
   Glycerol 3-phosphate + Octadecanoyl-ACP (n-C18:0ACP) → 1-octadecanoyl-sn-glycerol 3-phosphate + acyl carrier protein  (cytosol)
   Genes: ECSE_1158 and ECSE_4333

93. glycerol-3-phosphate acyltransferase (C18:1), EC 2.3.1.15
   Glycerol 3-phosphate + cis-octadec-11-enoyl-[acyl-carrier protein] (n-C18:1) → 1-octadec-11-enoyl-sn-glycerol 3-phosphate + acyl carrier protein  (cytosol)
   Genes: ECSE_1158 and ECSE_4333

94. Phosphatidylserine syntase (n-C14:0)
   CDP-1,2-ditetradecanoylglycerol + L-Serine → CMP + H+ + phosphatidylserine (ditetradecanoyl, n-C14:0)  (cytosol)
   Genes: ECSE_2874

95. Phosphatidylserine decarboxylase (n-C14:0)
   H+ + phosphatidylserine (ditetradecanoyl, n-C14:0) → CO2 + phosphatidylethanolamine (ditetradecanoyl, n-C14:0)  (cytosol)
   Genes: ECSE_4460

96. Lysophospholipase L2 (acyltransferase, 2-acyl-glycerophosphoglycerol, n-C12:0)
   2-Acyl-sn-glycero-3-phosphoglycerol (n-C12:0) + Phosphatidylglycerol (didodecanoyl, n-C12:0) → acyl phosphatidylglycerol (n-C12:0) + Glycerophosphoglycerol  (cytosol)
   Genes: ECSE_4113

97. Phosphatidylserine syntase (n-C12:0), EC 2.7.8.8
   CDP-1,2-didodecanoylglycerol + L-Serine → CMP + H+ + phosphatidylserine (didodecanoyl, n-C12:0)  (cytosol)
   Genes: ECSE_2874

98. Phosphatidylserine decarboxylase (n-C12:0), EC 4.1.1.65
   H+ + phosphatidylserine (didodecanoyl, n-C12:0) → CO2 + phosphatidylethanolamine (didodecanoyl, n-C12:0)  (cytosol)
   Genes: ECSE_4460

99. acylphosphatase (C12:0)
   Dodecanoly-phosphate (n-C12:0) + H2O → Dodecanoate (n-C12:0) + 2 H+ + Phosphate  (cytosol)
   Genes: ECSE_1030

100. 2-acyl-glycerophospho-ethanolamine acyltransferase (n-C12:0)
   2-Acyl-sn-glycero-3-phosphoethanolamine (n-C12:0) + ATP + Dodecanoate (n-C12:0) → AMP + phosphatidylethanolamine (didodecanoyl, n-C12:0) + Diphosphate  (cytosol)
   Genes: ECSE_3093

101. 2-acyl-glycerophospho-glycerol acyltransferase (n-C12:0)
   2-Acyl-sn-glycero-3-phosphoglycerol (n-C12:0) + ATP + Dodecanoate (n-C12:0) → AMP + Phosphatidylglycerol (didodecanoyl, n-C12:0) + Diphosphate  (cytosol)
   Genes: ECSE_3093

102. acyl-(acyl carrier protein):phosphate acyltransferase (C14:0)
   H+ + Myristoyl-ACP (n-C14:0ACP) + Phosphate → acyl carrier protein + Tetradecanoyl-phosphate (n-C14:0)  (cytosol)
   Genes: ECSE_1158 and ECSE_1154

103. acylphosphatase (C14:0)
   H2O + Tetradecanoyl-phosphate (n-C14:0) → 2 H+ + Phosphate + tetradecanoate (n-C14:0)  (cytosol)
   Genes: ECSE_1030

104. 2-acyl-glycerophospho-ethanolamine acyltransferase (n-C14:0)
   2-Acyl-sn-glycero-3-phosphoethanolamine (n-C14:0) + ATP + tetradecanoate (n-C14:0) → AMP + phosphatidylethanolamine (ditetradecanoyl, n-C14:0) + Diphosphate  (cytosol)
   Genes: ECSE_3093

105. 2-acyl-glycerophospho-glycerol acyltransferase (n-C14:0)
   2-Acyl-sn-glycero-3-phosphoglycerol (n-C14:0) + ATP + tetradecanoate (n-C14:0) → AMP + Phosphatidylglycerol (ditetradecanoyl, n-C14:0) + Diphosphate  (cytosol)
   Genes: ECSE_3093

106. acyl-(acyl carrier protein):phosphate acyltransferase (C14:1)
   H+ + Phosphate + cis-tetradec-7-enoyl-[acyl-carrier protein] (n-C14:1) → acyl carrier protein + Tetradecanoyl-phosphate (n-C14:1)  (cytosol)
   Genes: ECSE_1158 and ECSE_1154

107. acylphosphatase (C14:1)
   H2O + Tetradecanoyl-phosphate (n-C14:1) → 2 H+ + Phosphate + tetradecenoate (n-C14:1)  (cytosol)
   Genes: ECSE_1030

108. 2-acyl-glycerophospho-ethanolamine acyltransferase (n-C14:1)
   2-Acyl-sn-glycero-3-phosphoethanolamine (n-C14:1) + ATP + tetradecenoate (n-C14:1) → AMP + phosphatidylethanolamine (ditetradec-7-enoyl, n-C14:1) + Diphosphate  (cytosol)
   Genes: ECSE_3093

109. 2-acyl-glycerophospho-glycerol acyltransferase (n-C14:1)
   2-Acyl-sn-glycero-3-phosphoglycerol (n-C14:1) + ATP + tetradecenoate (n-C14:1) → AMP + Phosphatidylglycerol (ditetradec-7-enoyl, n-C14:1) + Diphosphate  (cytosol)
   Genes: ECSE_3093

110. acyl-(acyl carrier protein):phosphate acyltransferase (C16:0)
   H+ + Palmitoyl-ACP (n-C16:0ACP) + Phosphate → acyl carrier protein + Hexadecanoyl-phosphate (n-C16:0)  (cytosol)
   Genes: ECSE_1158 and ECSE_1154

111. acylphosphatase (C16:0)
   H2O + Hexadecanoyl-phosphate (n-C16:0) → 2 H+ + Hexadecanoate (n-C16:0) + Phosphate  (cytosol)
   Genes: ECSE_1030

112. 2-acyl-glycerophospho-ethanolamine acyltransferase (n-C16:0), EC 2.3.1.40
   2-Acyl-sn-glycero-3-phosphoethanolamine (n-C16:0) + ATP + Hexadecanoate (n-C16:0) → AMP + phosphatidylethanolamine (dihexadecanoyl, n-C16:0) + Diphosphate  (cytosol)
   Genes: ECSE_3093

113. 2-acyl-glycerophospho-glycerol acyltransferase (n-C16:0)
   2-Acyl-sn-glycero-3-phosphoglycerol (n-C16:0) + ATP + Hexadecanoate (n-C16:0) → AMP + Phosphatidylglycerol (dihexadecanoyl, n-C16:0) + Diphosphate  (cytosol)
   Genes: ECSE_3093

114. acyl-(acyl carrier protein):phosphate acyltransferase (C16:1)
   H+ + cis-hexadec-9-enoyl-[acyl-carrier protein] (n-C16:1) + Phosphate → acyl carrier protein + Hexadecanoyl-phosphate (n-C16:1)  (cytosol)
   Genes: ECSE_1158 and ECSE_1154

115. acylphosphatase (C16:1)
   H2O + Hexadecanoyl-phosphate (n-C16:1) → 2 H+ + Hexadecenoate (n-C16:1) + Phosphate  (cytosol)
   Genes: ECSE_1030

116. 2-acyl-glycerophospho-ethanolamine acyltransferase (n-C16:1)
   2-Acyl-sn-glycero-3-phosphoethanolamine (n-C16:1) + ATP + Hexadecenoate (n-C16:1) → AMP + phosphatidylethanolamine (dihexadec-9enoyl, n-C16:1) + Diphosphate  (cytosol)
   Genes: ECSE_3093

117. 2-acyl-glycerophospho-glycerol acyltransferase (n-C16:1)
   2-Acyl-sn-glycero-3-phosphoglycerol (n-C16:1) + ATP + Hexadecenoate (n-C16:1) → AMP + Phosphatidylglycerol (dihexadec-9-enoyl, n-C16:1) + Diphosphate  (cytosol)
   Genes: ECSE_3093

118. acyl-(acyl carrier protein):phosphate acyltransferase (C18:0)
   H+ + Octadecanoyl-ACP (n-C18:0ACP) + Phosphate → acyl carrier protein + Octadecanoyl-phosphate (n-C18:0)  (cytosol)
   Genes: ECSE_1158 and ECSE_1154

119. acylphosphatase (C18:0)
   H2O + Octadecanoyl-phosphate (n-C18:0) → 2 H+ + octadecanoate (n-C18:0) + Phosphate  (cytosol)
   Genes: ECSE_1030

120. 2-acyl-glycerophospho-ethanolamine acyltransferase (n-C18:0), EC 2.3.1.40
   2-Acyl-sn-glycero-3-phosphoethanolamine (n-C18:0) + ATP + octadecanoate (n-C18:0) → AMP + phosphatidylethanolamine (dioctadecanoyl, n-C18:0) + Diphosphate  (cytosol)
   Genes: ECSE_3093

121. 2-acyl-glycerophospho-glycerol acyltransferase (n-C18:0)
   2-Acyl-sn-glycero-3-phosphoglycerol (n-C18:0) + ATP + octadecanoate (n-C18:0) → AMP + Phosphatidylglycerol (dioctadecanoyl, n-C18:0) + Diphosphate  (cytosol)
   Genes: ECSE_3093

122. acyl-(acyl carrier protein):phosphate acyltransferase (C18:1)
   H+ + cis-octadec-11-enoyl-[acyl-carrier protein] (n-C18:1) + Phosphate → acyl carrier protein + Octadecanoyl-phosphate (n-C18:1)  (cytosol)
   Genes: ECSE_1158 and ECSE_1154

123. acylphosphatase (C18:1)
   H2O + Octadecanoyl-phosphate (n-C18:1) → 2 H+ + octadecenoate (n-C18:1) + Phosphate  (cytosol)
   Genes: ECSE_1030

124. 2-acyl-glycerophospho-ethanolamine acyltransferase (n-C18:1)
   2-Acyl-sn-glycero-3-phosphoethanolamine (n-C18:1) + ATP + octadecenoate (n-C18:1) → AMP + phosphatidylethanolamine (dioctadec-11-enoyl, n-C18:1) + Diphosphate  (cytosol)
   Genes: ECSE_3093

125. 2-acyl-glycerophospho-glycerol acyltransferase (n-C18:1)
   2-Acyl-sn-glycero-3-phosphoglycerol (n-C18:1) + ATP + octadecenoate (n-C18:1) → AMP + Phosphatidylglycerol (dioctadec-11-enoyl, n-C18:1) + Diphosphate  (cytosol)
   Genes: ECSE_3093